One subsystem of unknown_taxon_SEED_model (freiburgermsu/CommScores), a genome-scale metabolic model of an organism or community that the file does not name: 7 reactions and 18 genes.
The model file names no subsystems; reactions are grouped by the subsystem or pathway that their identifiers have in BiGG, VMH, KEGG or MetaCyc, so a group may be only a fragment of its pathway.

reaction | equation | compartment | EC | gene rule | PMID
dTTP:alpha-D-glucose-1-phosphate thymidylyltransferase | Glucose-1-phosphate + TTP → PPi + dTDPglucose | cytosol | 2.7.7.24 | KA_S6_assembly.RAST.CDS.4227 or KA_S6_assembly.RAST.CDS.4227_mRNA or KA_S6_assembly.RAST.CDS.849 or KA_S6_assembly.RAST.CDS.849_mRNA | -
dTDPglucose 4,6-hydro-lyase | dTDPglucose → H2O + dTDP-4-oxo-6-deoxy-D-glucose | cytosol | 4.2.1.46 | KA_S6_assembly.RAST.CDS.4226 or KA_S6_assembly.RAST.CDS.4226_mRNA or KA_S6_assembly.RAST.CDS.847 or KA_S6_assembly.RAST.CDS.847_mRNA | -
dTDP-4-dehydro-6-deoxy-D-glucose 3,5-epimerase | dTDP-4-oxo-6-deoxy-D-glucose ⇌ dTDP-4-oxo-L-rhamnose | cytosol | 5.1.3.13 | KA_S6_assembly.RAST.CDS.850 or KA_S6_assembly.RAST.CDS.850_mRNA | -
dTDP-6-deoxy-L-mannose:NADP+ 4-oxidoreductase | NADP + dTDP-rhamnose ⇌ NADPH + H+ + dTDP-4-oxo-L-rhamnose | cytosol | 1.1.1.133 | KA_S6_assembly.RAST.CDS.848 or KA_S6_assembly.RAST.CDS.848_mRNA | -
1D myo Inositol 3 phosphate phosphohydrolase | H2O + Inositol 3-phosphate → Phosphate + L-Inositol | cytosol | 3.1.3.25 | KA_S6_assembly.RAST.CDS.3686 or KA_S6_assembly.RAST.CDS.3686_mRNA | -
myo-Inositol:NAD+ 2-oxidoreductase | NAD + L-Inositol ⇌ NADH + H+ + 2-Inosose | cytosol | 1.1.1.18 | KA_S6_assembly.RAST.CDS.3651 or KA_S6_assembly.RAST.CDS.3651_mRNA | -
ATP:D-glucose 6-phosphotransferase | ATP + D-Glucose ⇌ ADP + H+ + D-glucose-6-phosphate | cytosol | 2.7.1.1, 2.7.1.2 | KA_S6_assembly.RAST.CDS.4087 or KA_S6_assembly.RAST.CDS.4087_mRNA | -

Subsystem: Streptomycin biosynthesis